Transport, Mitochondrial in Saccharomyces cerevisiae S288C
Subsystem of Results_151012_ethanol_0.25_iMM904_NADcorrected_1127_FTHFLm_g_m_n_c (tlawrence3/Tasmanian-Devil), a genome-scale metabolic model of Saccharomyces cerevisiae S288C. It holds 67 reactions and 7 genes.
The model file names no subsystems; reactions are grouped by the subsystem or pathway that their identifiers have in BiGG, VMH, KEGG or MetaCyc, so a group may be only a fragment of its pathway.

reaction | equation | compartment | EC | gene rule | PMID
R_2DDA7Ptm: 2 Dehydro 3 deoxy D arabino heptonate7 phohsphate mitochondrial transport via diffusion | 2 Dehydro 3 deoxy D arabino heptonate 7 phosphate [cytosol] <=> 2 Dehydro 3 deoxy D arabino heptonate 7 phosphate [mitochondrion] | several | - | - | -
R_2DHPtm: 2 Dehydropantoate mitochondrial transport | 2_Dehydropantoate [cytosol] <=> 2_Dehydropantoate [mitochondrion] | several | - | - | -
R_2MBALDtm: 2 Methylbutanal transport  mitochondrial | 2_methylbutyraldehyde [cytosol] <=> 2_methylbutyraldehyde [mitochondrion] | several | - | - | -
R_2MBTOHtm: 2 methyl 1 butanol transport  mitochondrial | 2 methyl 1 butanol [cytosol] <=> 2 methyl 1 butanol [mitochondrion] | several | - | - | -
R_2MPPALtm: 2 methylpropanal transport  mitochondrial | 2_methylpropanal [cytosol] <=> 2_methylpropanal [mitochondrion] | several | - | - | -
R_2OBUTtm: 2obut transporter  mitochondrial | 2_Oxobutanoate [cytosol] <=> 2_Oxobutanoate [mitochondrion] | several | - | - | -
R_2OXOADPtim: 2 oxoadipate transport out of mitochondria via diffusion | 2_Oxoadipate [mitochondrion] => 2_Oxoadipate [cytosol] | several | - | - | -
R_2PHETOHtm: 2 phenylethanol reversible transport  mitochondrial | 2_phenylethanol [mitochondrion] <=> 2_phenylethanol [cytosol] | several | - | - | -
R_34HPPt2m: 3  4 hydroxyphenyl pyruvate mitochondrial transport via proton symport | 3 4 Hydroxyphenyl pyruvate [cytosol] <=> 3 4 Hydroxyphenyl pyruvate [mitochondrion] | several | - | - | -
R_3C3HMPtm: 2 Isopropylmalate transport  diffusion  mitochondrial | 3 Carboxy 3 hydroxy 4 methylpentanoate [cytosol] <=> 3 Carboxy 3 hydroxy 4 methylpentanoate [mitochondrion] | several | - | - | -
R_3DH5HPBtm: 3 Hexaprenyl 4 5 dihydroxybenzoate transport  mitochondrial | 3 Hexaprenyl 4 5 dihydroxybenzoate [cytosol] <=> 3 Hexaprenyl 4 5 dihydroxybenzoate [mitochondrion] | several | - | - | -
R_3MBALDtm: 3 methylbutanal transport  mitochondrial | 3_Methylbutanal [cytosol] <=> 3_Methylbutanal [mitochondrion] | several | - | - | -
R_3MOBtm: 3 methyl 2 oxobutanoate transport  diffusion  mitochondrial | 3 Methyl 2 oxobutanoate [cytosol] <=> 3 Methyl 2 oxobutanoate [mitochondrion] | several | - | - | -
R_3MOPtm: 3 Methyl 2 oxopentanoate transport  diffusion  mitochondrial | S 3 Methyl 2 oxopentanoate [cytosol] <=> S 3 Methyl 2 oxopentanoate [mitochondrion] | several | - | - | -
R_3OPHB_5tm: 3 Octaprenyl 4 hydroxybenzoate mitochondrial transport | 3 Hexaprenyl 4 hydroxybenzoate [cytosol] <=> 3 Hexaprenyl 4 hydroxybenzoate [mitochondrion] | several | - | - | -
R_4ABZtm: 4 Aminobenzoate mitochondrial transport via diffusion | 4_Aminobenzoate [cytosol] <=> 4_Aminobenzoate [mitochondrion] | several | - | - | -
R_4HBZtm: 4 Hydroxybenzoate mitochondrial transport | 4_Hydroxybenzoate [cytosol] <=> 4_Hydroxybenzoate [mitochondrion] | several | - | - | -
R_ACALDtm: Acetaldehyde mitochondrial diffusion | Acetaldehyde [mitochondrion] <=> Acetaldehyde [cytosol] | several | - | - | -
R_ACRNtm: O acetylcarnintine transport into mitochondria via diffusion | O_Acetylcarnitine [cytosol] => O_Acetylcarnitine [mitochondrion] | several | - | - | -
R_ACtm: Acetate transport  mitochondrial | Acetate [cytosol] <=> Acetate [mitochondrion] | several | - | - | -
R_AHCYStm: S adenosyl L homocysteine reversible transport  mitochondrial | S Adenosyl L homocysteine [cytosol] <=> S Adenosyl L homocysteine [mitochondrion] | several | - | - | -
R_ALAtmi: Alanine transport from mitochondia to cytoplasm | L_Alanine [mitochondrion] => L_Alanine [cytosol] | several | - | - | -
R_ASPt2m: Aspartate mitochondrial transport via proton symport | L_Aspartate [cytosol] <=> L_Aspartate [mitochondrion] | several | - | - | -
R_CITtbm: Citrate transport  mitochondrial | Citrate [cytosol] + Phosphoenolpyruvate [mitochondrion] <=> Citrate [mitochondrion] + Phosphoenolpyruvate [cytosol] | several | - | CTP1 | -
R_CITtam: Citrate transport  mitochondrial | Citrate [cytosol] + L_Malate [mitochondrion] <=> Citrate [mitochondrion] + L_Malate [cytosol] | several | - | CTP1 | -
R_CITtcm: Citrate transport  mitochondrial | Citrate [cytosol] + Isocitrate [mitochondrion] <=> Citrate [mitochondrion] + Isocitrate [cytosol] | several | - | CTP1 | -
R_MALtm: Malate transport  mitochondrial | L_Malate [cytosol] <=> L_Malate [mitochondrion] | several | - | DIC1 | -
R_CO2tm: CO2 transport  diffusion   mitochondrial | CO2 [cytosol] <=> CO2 [mitochondrion] | several | - | - | -
R_COAtim: CoA transporter  mitochondrial   irreversible | Coenzyme_A [cytosol] => Coenzyme_A [mitochondrion] | several | - | LEU5 | -
R_CRNCARtm: Carnithine acetylcarnithine carrier  mitochondrial | O_Acetylcarnitine [cytosol] + L_Carnitine [mitochondrion] => O_Acetylcarnitine [mitochondrion] + L_Carnitine [cytosol] | several | - | CRC1 | -
R_CRNtim: L carnitine transport out of mitochondria via diffusion | L_Carnitine [mitochondrion] => L_Carnitine [cytosol] | several | - | - | -
R_DHAPtm: Dihydroxyacetone phosphate transport  mitochondrial | Dihydroxyacetone_phosphate [mitochondrion] => Dihydroxyacetone_phosphate [cytosol] | several | - | - | -
R_DHNPTtm: Dhnpt mitochondrial transport | Dihydroneopterin [cytosol] <=> Dihydroneopterin [mitochondrion] | several | 5.1.99. | - | -
R_DHPTtm: Dihydropteroate mitochondrial transport via diffusion | Dihydropteroate [cytosol] <=> Dihydropteroate [mitochondrion] | several | - | - | -
R_D_LACtm: D lactate transport  mitochondrial | D_Lactate [cytosol] <=> D_Lactate [mitochondrion] | several | - | - | -
R_D_LACt2m: D lactatepyruvate antiport  mitochondrial | D_Lactate [cytosol] + Pyruvate [mitochondrion] <=> D_Lactate [mitochondrion] + Pyruvate [cytosol] | several | - | - | -
R_PYRt2m: Pyruvate mitochondrial transport via proton symport | Pyruvate [cytosol] <=> Pyruvate [mitochondrion] | several | - | - | -
R_E4Ptm: D erythrose 4 phosphate mtiochondrial transport via diffusion | D Erythrose 4 phosphate [cytosol] <=> D Erythrose 4 phosphate [mitochondrion] | several | - | - | -
R_ETOHtm: Ethanol transport to mitochondria  diffusion | Ethanol [cytosol] <=> Ethanol [mitochondrion] | several | - | - | -
R_FORtm: Formate mitochondrial transport | Formate [mitochondrion] => Formate [cytosol] | several | - | - | -
R_GCALDtm: Glycoaldehyde mitochondrial transport | Glycolaldehyde [cytosol] <=> Glycolaldehyde [mitochondrion] | several | - | - | -
R_GLUt5m: L glutamate transport into mitochondria via hydroxide ion antiport | L_Glutamate [cytosol] => L_Glutamate [mitochondrion] | several | - | - | -
R_GLUt7m: Glutamate transport  uniporter   mitochondrial | L_Glutamate [cytosol] => L_Glutamate [mitochondrion] | several | - | AGC1 | -
R_GLYC3Ptm: Glycerol 3 phosphate shuttle | Glycerol 3 phosphate [cytosol] => Glycerol 3 phosphate [mitochondrion] | several | - | - | -
R_GLYt2m: Glycine mitochondrial transport via proton symport | Glycine [cytosol] <=> Glycine [mitochondrion] | several | - | - | -
R_HMGCOAtm: Hydroxymethylglutaryl CoA reversible mitochondrial transport | Hydroxymethylglutaryl_CoA [cytosol] <=> Hydroxymethylglutaryl_CoA [mitochondrion] | several | - | - | -
R_IAMOHtm: Isoamyl alcohol transport  mitochondrial | Isoamyl_alcohol [cytosol] <=> Isoamyl_alcohol [mitochondrion] | several | - | - | -
R_IBUTOHtm: Isobutyl alcohol transport  mitochondrial | isobutyl_alcohol [cytosol] <=> isobutyl_alcohol [mitochondrion] | several | - | - | -
R_ID3ACALDtm: Indole 3 acetaldehyde mitochondrial transport via diffusion | Indole 3 acetaldehyde [cytosol] <=> Indole 3 acetaldehyde [mitochondrion] | several | - | - | -
R_ILEtmi: Isoleucine transport from mitochondria to cytosol | L_Isoleucine [mitochondrion] => L_Isoleucine [cytosol] | several | - | - | -
R_IND3ETHtm: Tryptophol transport  mitochondrial | Indole 3 ethanol [cytosol] <=> Indole 3 ethanol [mitochondrion] | several | - | - | -
R_IPDPtm: Isopentenyl diphosphate transport  mitochondrial | Isopentenyl_diphosphate [cytosol] <=> Isopentenyl_diphosphate [mitochondrion] | several | - | - | -
R_OAAt2m: Oxaloacetate transport  mitochondrial | Oxaloacetate [cytosol] <=> Oxaloacetate [mitochondrion] | several | - | OAC1 | -
R_PACALDtm: Phenylacetaldehyde transport  mitochondrial | Phenylacetaldehyde [cytosol] <=> Phenylacetaldehyde [mitochondrion] | several | - | - | -
R_PAN4Ptm: Panthetheine 4  phosphate reversible mitochondrial transport | Pantetheine 4 phosphate [cytosol] <=> Pantetheine 4 phosphate [mitochondrion] | several | - | - | -
R_PANTtm: Pantothenate mitochondrial transport | R Pantoate [cytosol] <=> R Pantoate [mitochondrion] | several | - | - | -
R_PAPtm: Adenosine 3  5  bisphosphate mitochondrial transport | Adenosine 3 5 bisphosphate [cytosol] <=> Adenosine 3 5 bisphosphate [mitochondrion] | several | - | - | -
R_PAtm_SC: Phosphatidate reversible transport  mitochondrial  yeast specific | Phosphatidate yeast specific [cytosol] <=> Phosphatidate yeast specific [mitochondrion] | several | - | - | -
R_PENDPtm: All trans Pentaprenyl diphosphate transport  mitochondrial | all trans Pentaprenyl diphosphate [cytosol] <=> all trans Pentaprenyl diphosphate [mitochondrion] | several | - | - | -
R_PEtm_SC: Phosphatidylethanolamine mitochondrial transport  yeast specific | phosphatidylethanolamine yeast specific [cytosol] <=> phosphatidylethanolamine yeast specific [mitochondrion] | several | - | - | -
R_PROtm: L proline transport  mitochondrial | L_Proline [cytosol] <=> L_Proline [mitochondrion] | several | - | - | -
R_PStm_SC: Phosphatidylserine mitochondrial  transport  yeast specific | phosphatidylserine yeast specific [cytosol] <=> phosphatidylserine yeast specific [mitochondrion] | several | - | - | -
R_SERt2m: Serine mitochondrial transport via proton symport | L_Serine [cytosol] <=> L_Serine [mitochondrion] | several | - | - | -
R_SUCFUMtm: Succinate fumarate transport  mitochondrial | Fumarate [mitochondrion] + Succinate [cytosol] => Fumarate [cytosol] + Succinate [mitochondrion] | several | - | SFC1 or DIC1 | -
R_THRt2m: Threonine mitochondrial transport via proton symport | L_Threonine [cytosol] <=> L_Threonine [mitochondrion] | several | - | - | -
R_TYRt2m: Tyrosine mitochondrial transport via proton symport | L_Tyrosine [cytosol] <=> L_Tyrosine [mitochondrion] | several | - | - | -
R_VALt2m: Valine reversible mitochondrial transport via proton symport | L_Valine [cytosol] <=> L_Valine [mitochondrion] | several | - | - | -